Selenocompound metabolism - Stenotrophomonas sp. LM091
KEGG pathway slm00450
Organism: Stenotrophomonas sp. LM091 (Prokaryotes > Bacteria > other Gammaproteobacteria > Stenotrophomonas)
Genes are placed on KEGG's reference pathway by orthology. The organism may not use every step.
Class: Metabolism > Metabolism of other amino acids

## Reactions
* L-Selenocysteine => L-Alanine + Hydrogen selenide. L-Selenocysteine + Reduced acceptor <=> Hydrogen selenide + L-Alanine + Acceptor (R03599, EC 4.4.1.16). Catalysed by cysteine desulfurase / selenocysteine lyase: BIZ42_14300.
* Se-Methyl-L-selenocysteine => Methaneselenol. Se-Methyl-L-selenocysteine + H2O <=> Pyruvate + Ammonia + Methaneselenol (R09366, EC 4.4.1.1). Catalysed by cystathionine gamma-lyase: BIZ42_11880.
* L-Selenocysteine => L-Selenocystathionine. O-Phosphorylhomoserine + L-Selenocysteine <=> L-Selenocystathionine + Orthophosphate (R04944, EC 2.5.1.48). Catalysed by cystathionine gamma-synthase: BIZ42_04870.
* Selenohomocysteine => L-Selenomethionine. Selenohomocysteine + 5-Methyltetrahydropteroyltri-L-glutamate <=> L-Selenomethionine + Tetrahydropteroyltri-L-glutamate (R09365, EC 2.1.1.13, 2.1.1.14). Catalysed by 5-methyltetrahydrofolate--homocysteine methyltransferase: BIZ42_02665, BIZ42_02670; 5-methyltetrahydropteroyltriglutamate--homocysteine methyltransferase: BIZ42_10515.
* L-Selenomethionine => Methaneselenol. L-Selenomethionine + H2O <=> Methaneselenol + Ammonia + 2-Oxobutanoate (R04770, EC 4.4.1.1). Catalysed by cystathionine gamma-lyase: BIZ42_11880.
* L-Selenomethionine => Selenomethionyl-tRNA(Met). ATP + L-Selenomethionine + tRNA(Met) <=> AMP + Diphosphate + Selenomethionyl-tRNA(Met) (R04773, EC 6.1.1.10). Catalysed by methionyl-tRNA synthetase: BIZ42_04240.
* L-Selenocysteine => L-Selenocystathionine. O-Succinyl-L-homoserine + L-Selenocysteine <=> L-Selenocystathionine + Succinate (R04946, EC 2.5.1.48). Catalysed by cystathionine gamma-synthase: BIZ42_04870.
* Selenite => Hydrogen selenide. Hydrogen selenide + 3 NADP+ + 3 H2O <=> Selenite + 3 NADPH + 5 H+ (R03596, EC 1.8.1.9). Catalysed by thioredoxin reductase (NADPH): BIZ42_18895.
* Methylselenic acid => Methaneselenol. 2 NADPH + 2 H+ + Methylselenic acid <=> 2 NADP+ + 2 H2O + Methaneselenol (R09372, EC 1.8.1.9). Catalysed by thioredoxin reductase (NADPH): BIZ42_18895.
